Purine metabolism in Gardnerella vaginalis
Subsystem of 2702.524 (emmamglass/bacterialvaginosis_interactions), a genome-scale metabolic model of Gardnerella vaginalis. It holds 61 reactions and 55 genes.
The model file names no subsystems; reactions are grouped by the subsystem or pathway that their identifiers have in BiGG, VMH, KEGG or MetaCyc, so a group may be only a fragment of its pathway.
Identifiers like gvg:HMPREF0421_20883 are KEGG genes, often of other species, which seem to stand in for this genome's matching genes.

- 5'-Phosphoribosyl-4-carboxy-5-aminoimidazole → 5-phosphoribosyl-5-carboxyaminoimidazole + H+ in the cytosol. 5-carboxyamino-1-(5-phospho-D-ribosyl)imidazole carboxymutase (EC 5.4.99.18), encoded by gvg:HMPREF0421_20883.
- H2O + ATP → ADP + Phosphate + H+ in the cytosol. 3.6.4.9-RXN (EC 3.6.1.15, 3.6.1.3, 3.6.1.5), encoded by cmq:B840_02390 or cben:EG339_12470 or cki:Calkr_2296.
- GDP + trdrd ⇌ dGDP + H2O + trdox in the cytosol. 2'-Deoxyguanosine 5'-diphosphate:oxidized-thioredoxin (EC 1.17.4.1), encoded by gvh:HMPREF9231_0189 or mev:Metev_0772 or gvg:HMPREF0421_21333.
- dGMP + ATP + H+ ⇌ ADP + dGDP in the cytosol. Dgmp Phosphotransferase (EC 2.7.4.12, 2.7.4.8), encoded by gvg:HMPREF0421_20760.
- Phosphoenolpyruvate + H+ + dGDP ⇌ Pyruvate + dGTP in the cytosol. dATP:pyruvate O2-phosphotransferase (EC 2.7.1.40), encoded by gvg:HMPREF0421_20976.
- GDP + Phosphoenolpyruvate + H+ ⇌ Pyruvate + GTP in the cytosol. GTP:pyruvate 2-O-phosphotransferase (EC 2.7.1.40), encoded by gvg:HMPREF0421_20976.
- Phosphoenolpyruvate + H+ + dADP ⇌ dATP + Pyruvate in the cytosol. dATP:pyruvate 2-O-phosphotransferase (EC 2.7.1.40), encoded by gvg:HMPREF0421_20976.
- dGTP + H2O → PPi + 2 H+ + dGMP in the cytosol. 2'-Deoxyguanosine 5'-triphosphate diphosphohydrolase (EC 3.6.1.-, 3.6.1.19), encoded by gvh:HMPREF9231_1158 or cst:CLOST_0588.
- H2O + dGMP → Deoxyguanosine + Phosphate in the cytosol. 2'-Deoxyguanosine 5'-monophosphate phosphohydrolase (EC 3.1.3.5), encoded by bih:BIP78_1623.
- H2O + dGTP ⇌ Triphosphate + Deoxyguanosine + H+ in the cytosol. dGTP triphosphohydrolase (EC 3.1.5.1), encoded by gvg:HMPREF0421_20910.
- ADP + trdrd ⇌ dADP + H2O + trdox in the cytosol. 2'-Deoxyadenosine 5'-diphosphate:oxidized-thioredoxin (EC 1.17.4.1), encoded by gvh:HMPREF9231_0189 or mev:Metev_0772 or gvg:HMPREF0421_21333.
- ATP + H+ + dAMP ⇌ ADP + dADP in the cytosol. Atp:Damp Phosphotransferase (EC 2.7.4.11, 2.7.4.3), encoded by gvg:HMPREF0421_21262.
- ATP → cAMP + PPi + H+ in the cytosol. Adenylate Cyclase, Nucleus (EC 4.6.1.1), encoded by arp:NIES39_A07050 or ter:Tery_3412 or aba:Acid345_2395 or teh:GKE56_07695.
- GTP → cGMP + PPi + H+ in the cytosol. Guanylate Cyclase, Nucleus (EC 4.6.1.1, 4.6.1.2), encoded by arp:NIES39_A07050 or ter:Tery_3412 or aba:Acid345_2395 or teh:GKE56_07695.
- APS + PPi → Sulfate + ATP in the cytosol. Sulfate Adenylyltransferase (EC 2.7.7.4), encoded by abq:ABAZ39_06030 or pmob:HG718_01310 or azt:TSH58p_03810 or rpe:RPE_1761 or gak:X907_0578.
- ATP + APS ⇌ 3-phosphoadenylylsulfate + ADP + H+ in the cytosol. Adenylylsulfate Kinase (EC 2.7.1.25), encoded by abq:ABAZ39_06030 or pmob:HG718_01310 or azt:TSH58p_03810 or rpe:RPE_1761 or gak:X907_0578.
- ATP + GTP ⇌ Guanosine 5'-triphosphate,3'-diphosphate + AMP + 2 H+ in the cytosol. Gtp Diphosphokinase (EC 2.7.6.5), encoded by gvg:HMPREF0421_21112 or gvh:HMPREF9231_0928 or gvh:HMPREF9231_0300.
- H2O + Guanosine 5'-triphosphate,3'-diphosphate → Phosphate + H+ + Guanosine 3',5'-bis(diphosphate) in the cytosol. Guanosine-5'-Triphosphate,3'-Diphosphate Pyrophosphatase (EC 3.6.1.11, 3.6.1.40), encoded by gvg:HMPREF0421_20721.
- Guanosine 3',5'-bis(diphosphate) + H2O → PPi + GDP in the cytosol. Guanosine-3',5'-bis(diphosphate) 3'-pyrophosphohydrolase (EC 3.1.7.2), encoded by gvh:HMPREF9231_0928.
- ATP + L-Aspartate + 5'-Phosphoribosyl-4-carboxy-5-aminoimidazole → SAICAR + ADP + Phosphate + 2 H+ in the cytosol. Phosphoribosylaminoimidazole-Succinocarboxamide Synthetase (EC 6.3.2.6), encoded by gvh:HMPREF9231_0695.
- SAICAR ⇌ Fumarate + AICAR in the cytosol. 6-N-(1,2-Dicarboxyethyl)Amp Amp-Lyase (EC 4.3.2.2), encoded by gvh:HMPREF9231_0908.
- Adenylosuccinate ⇌ AMP + Fumarate in the cytosol. 6-N-(1,2-dicarboxyethyl)AMP AMP-lyase (EC 4.3.2.2), encoded by gvh:HMPREF9231_0908.
- 10-Formyltetrahydrofolate + AICAR ⇌ FAICAR + Tetrahydrofolate in the cytosol. 10-Formyltetrahydrofolate:5'-phosphoribosyl-5-amino-4- (EC 2.1.2.3), encoded by gvh:HMPREF9231_0718.
- 10-Formyltetrahydrofolate + GAR ⇌ H+ + Tetrahydrofolate + N-Formyl-GAR in the cytosol. Phosphoribosylglycinamide Formyltransferase (EC 2.1.2.2), encoded by gvh:HMPREF9231_0696.
- H2O + ATP + L-Glutamine + N-Formyl-GAR → ADP + Phosphate + L-Glutamate + H+ + 5'-Phosphoribosylformylglycinamidine in the cytosol. Phosphoribosylformylglycinamidine Synthase (EC 6.3.5.3), encoded by gvg:HMPREF0421_20874.
- 5'-Phosphoribosylformylglycinamidine + ATP ⇌ AIR + ADP + Phosphate + H+ in the cytosol. Phosphoribosylformylglycinamidine Cyclo-Ligase (EC 6.3.3.1), encoded by erm:EYR00_11420 or gvh:HMPREF9231_0692 or clt:CM240_2724 or ruk:A4V00_16220.
- ATP + H2CO3 + AIR → 5-phosphoribosyl-5-carboxyaminoimidazole + ADP + Phosphate + 2 H+ in the cytosol. 5-Amino-1-(5-Phospho-D-Ribosyl)Imidazole:Carbon-Dioxide Ligase (Adp-Forming) (EC 6.3.4.18), encoded by gvg:HMPREF0421_20882.
- FAICAR → H2O + IMP in the cytosol. IMP 1,2-hydrolase (decyclizing) (EC 2.1.2.3, 3.5.4.10), encoded by gvh:HMPREF9231_0718.
- GTP + L-Aspartate + IMP → Adenylosuccinate + Phosphate + GDP + 2 H+ in the cytosol. ADENYLOSUCCINATE-SYNTHASE-RXN (EC 6.3.4.4), encoded by gvg:HMPREF0421_20055.
- H2O + IMP ⇌ Phosphate + Inosine in the cytosol. 5'-AMP nucleotidase (EC 3.1.3.5, 3.1.3.99), encoded by bih:BIP78_1623.
- Inosine + H2O ⇌ HYXN + beta-D-Ribofuranose in the cytosol. Inosinase (EC 3.2.2.1, 3.2.2.2), encoded by tta:Theth_1215 or gvh:HMPREF9231_1032 or gvh:HMPREF9231_0670 or gvg:HMPREF0421_21146.
- PRPP + HYXN → PPi + H+ + IMP in the cytosol. Hypoxanthine Phosphoribosyltransferase (EC 2.4.2.8), encoded by gvg:HMPREF0421_20441.
- H2O + NAD + IMP ⇌ NADH + H+ + XMP in the cytosol. IMP dehydrogenase (EC 1.1.1.205), encoded by gvh:HMPREF9231_0768 or gvg:HMPREF0421_20943.
- ATP + NH3 + XMP → PPi + AMP + 3 H+ + GMP in the cytosol. Gmp Synthetase (EC 6.3.4.1, 6.3.5.2), encoded by gvh:HMPREF9231_0973.
- ATP + H+ + GMP ⇌ ADP + GDP in the cytosol. Guanylate Kinase (EC 2.7.4.8), encoded by gvg:HMPREF0421_20760.
- H2O + GMP ⇌ Phosphate + Guanosine in the cytosol. 5'-AMP nucleotidase (EC 3.1.3.5), encoded by bih:BIP78_1623.
- Guanosine + H2O ⇌ Guanine + beta-D-Ribofuranose in the cytosol. Guanosine ribohydrolase (EC 3.2.2.1), encoded by tta:Theth_1215 or gvh:HMPREF9231_1032 or gvh:HMPREF9231_0670 or gvg:HMPREF0421_21146.
- PRPP + Guanine → GMP + PPi + H+ in the cytosol. Diphosphate 5-Phospho-Alpha-D-Ribosyltransferase (EC 2.4.2.22, 2.4.2.7, 2.4.2.8), encoded by gvh:HMPREF9231_0433 or syf:Synpcc7942_2454 or gvg:HMPREF0421_20854 or gvg:HMPREF0421_20441.
- Adenosine + H2O ⇌ Adenine + beta-D-Ribofuranose in the cytosol. N-Ribosyladenine Ribohydrolase (EC 3.2.2.1, 3.2.2.7), encoded by tta:Theth_1215 or gvh:HMPREF9231_1032 or gvh:HMPREF9231_0670 or gvg:HMPREF0421_21146.
- H2O + AMP ⇌ alpha-D-Ribose 5-phosphate + Adenine in the cytosol. Amp Phosphoribohydrolase (EC 3.2.2.4), encoded by prag:EKN56_03970.
- PRPP + Adenine → PPi + AMP + H+ in the cytosol. ADENPRIBOSYLTRAN-RXN (EC 2.4.2.7, 2.4.2.8), encoded by syf:Synpcc7942_2454 or gvg:HMPREF0421_20854 or gvg:HMPREF0421_20441.
- H2O + ATP + L-Glutamine + XMP → PPi + AMP + L-Glutamate + 3 H+ + GMP in the cytosol. GMP synthase (EC 6.3.5.2), encoded by gvh:HMPREF9231_0973.
- H2O + XMP → Phosphate + Xanthosine in the cytosol. Xanthosine 5'-Phosphate Phosphohydrolase (EC 3.1.3.5), encoded by bih:BIP78_1623.
- Xanthosine + H2O ⇌ D-Ribose + XAN in the cytosol. RXN0-363 (EC 3.2.2.1, 3.2.2.8), encoded by tta:Theth_1215 or gvh:HMPREF9231_1032 or gvh:HMPREF9231_0670 or gvg:HMPREF0421_21146.
- PRPP + XAN → XMP + PPi + H+ in the cytosol. Xmp:Pyrophosphate Phosphoribosyltransferase (EC 2.4.2.22, 2.4.2.8), encoded by gvh:HMPREF9231_0433 or gvg:HMPREF0421_20441.
- 5-Amino-4-imidazolecarboxyamide + PRPP → AICAR + PPi + H+ in the cytosol. 1-(5'-Phosphoribosyl)-5-Amino-4-Imidazolecarboxamide:Pyrophosphate Phosphoribosyltransferase (EC 2.4.2.7), encoded by syf:Synpcc7942_2454 or gvg:HMPREF0421_20854.
- ADPribose + H2O → AMP + 2 H+ + ribose-5-phosphate in the cytosol. Adp-Ribose Pyrophosphatase (EC 3.6.1.-, 3.6.1.13, 3.6.1.21), encoded by abf:AMK58_07700.
- dITP + H2O → dIMP + PPi + 2 H+ in the cytosol. 2'-Deoxyinosine-5'-triphosphate pyrophosphohydrolase (EC 3.6.1.-, 3.6.1.19), encoded by gvh:HMPREF9231_1158 or cst:CLOST_0588.
- H2O + GTP → PPi + 2 H+ + GMP in the cytosol. GTP diphosphohydrolase (diphosphate-forming) (EC 3.6.1.19, 3.6.1.8), encoded by gvh:HMPREF9231_1158 or cst:CLOST_0588.
- ITP + H2O → PPi + 2 H+ + IMP in the cytosol. Inosine 5'-triphosphate pyrophosphohydrolase (EC 3.6.1.-, 3.6.1.19, 3.6.1.8), encoded by gvh:HMPREF9231_1158 or cst:CLOST_0588.
- H2O + AMP → Phosphate + Adenosine in the cytosol. 5'-Nucleotidase (EC 3.1.3.5), encoded by bih:BIP78_1623.
- dAMP + H2O → Deoxyadenosine + Phosphate in the cytosol. 2'-Deoxyadenosine 5'-monophosphate phosphohydrolase (EC 3.1.3.5), encoded by bih:BIP78_1623.
- ATP + AMP + H+ ⇌ 2 ADP in the cytosol. Adenylokinase (EC 2.7.4.3), encoded by gvg:HMPREF0421_21262.
- H2O + L-Glutamine + PRPP → 5-Phosphoribosylamine + PPi + L-Glutamate + H+ in the cytosol. Glutamine Ribosylpyrophosphate 5-Phosphate Amidotransferase (EC 2.4.2.14), encoded by gvg:HMPREF0421_20875.
- ATP + Glycine + 5-Phosphoribosylamine → GAR + ADP + Phosphate + H+ in the cytosol. Phosphoribosylglycinamide Synthetase (EC 6.3.4.13), encoded by gvg:HMPREF0421_20877.
- ATP + APS → AppppA + Sulfate + H+ in the cytosol. APS:ATP adenylyltransferase (EC 2.7.7.53), encoded by cef:CE0265.
- H2O + AppppA ⇌ ATP + AMP + H+ in the cytosol. P1,P4-Bis(5'-Adenosyl)-Tetraphosphate Adenylohydrolase (EC 3.6.1.17, 3.6.1.61), encoded by pas:Pars_2202.
- ATP + ADP → Phosphate + H+ + AppppA in the cytosol. ADP:ATP adenylyltransferase (EC 2.7.7.53), encoded by cef:CE0265.
- XppppX + H2O → H+ + XMP + XTP in the cytosol. P1,P4-Bis(5'-nucleosyl)-tetraphosphate nucleotidohydrolase (EC 3.6.1.17), encoded by pas:Pars_2202.
- XTP + H2O → PPi + 2 H+ + XMP in the cytosol. XTP pyrophosphohydrolase (EC 3.6.1.-, 3.6.1.19, 3.6.1.66), encoded by gvh:HMPREF9231_1158 or cst:CLOST_0588.
- GppppG + H2O → GTP + H+ + GMP in the cytosol. Bis(5'-Nucleosyl)-Tetraphosphatase (Asymmetrical) (EC 3.6.1.17), encoded by pas:Pars_2202.

Genes: tta:Theth_1215, gvh:HMPREF9231_1032, gvh:HMPREF9231_0670, gvg:HMPREF0421_21146, gvg:HMPREF0421_20883, cmq:B840_02390, cben:EG339_12470, cki:Calkr_2296, gvh:HMPREF9231_0189, mev:Metev_0772, gvg:HMPREF0421_21333, gvg:HMPREF0421_20055, arp:NIES39_A07050, ter:Tery_3412, aba:Acid345_2395, teh:GKE56_07695, abq:ABAZ39_06030, pmob:HG718_01310, azt:TSH58p_03810, rpe:RPE_1761, gak:X907_0578, gvg:HMPREF0421_21112, gvh:HMPREF9231_0928, gvh:HMPREF9231_0300, gvh:HMPREF9231_0433, gvg:HMPREF0421_20441, syf:Synpcc7942_2454, gvg:HMPREF0421_20854, erm:EYR00_11420, gvh:HMPREF9231_0692, clt:CM240_2724, ruk:A4V00_16220, gvh:HMPREF9231_0695, gvg:HMPREF0421_20760, prag:EKN56_03970, abf:AMK58_07700, gvh:HMPREF9231_1158, cst:CLOST_0588, gvg:HMPREF0421_20976, gvh:HMPREF9231_0973, gvg:HMPREF0421_20721, bih:BIP78_1623, gvg:HMPREF0421_20882, gvg:HMPREF0421_21262, gvg:HMPREF0421_20875, cef:CE0265, gvg:HMPREF0421_20877, gvh:HMPREF9231_0718, gvh:HMPREF9231_0696, gvh:HMPREF9231_0768, gvg:HMPREF0421_20943, gvg:HMPREF0421_20874, pas:Pars_2202, gvh:HMPREF9231_0908, gvg:HMPREF0421_20910